One subsystem of AGORA2 Escherichia coli BCE032 MS 12, a genome-scale metabolic model of Escherichia coli BCE032 MS 12, version 2.01: 18 reactions and 31 genes.

1. N-Acetylneuraminate lyase, EC 4.1.3.3
   N-acetylneuraminate -> N-acetyl-D-mannosamine + Pyruvate  (cytosol)
   Genes: (WP_000224714.1 or ECBCE032MS12_RS17775) or (ECBCE032MS12_RS17775 or WP_000224714.1)
   Rhea 23299; KEGG R01811; MetaNetX MNXR95296

2. N-Acetyl-D-Mannosamine Kinase, EC 2.7.1.60
   N-acetyl-D-mannosamine + ATP -> N-acetyl-D-mannosamine 6-phosphate(2-) + ADP + H+  (cytosol)
   Genes: ECBCE032MS12_RS17760 or WP_000209011.1
   Rhea 25256; KEGG R02705; MetaNetX MNXR95805

3. N-acetylmannosamine 6-phosphate epimerase, EC 5.1.3.9
   N-acetyl-D-mannosamine 6-phosphate(2-) <-> N-acetyl-D-glucosamine 6-phosphate(2-)  (cytosol)
   Genes: ECBCE032MS12_RS17765
   MetaNetX MNXR81674

4. Phosphoacetylglucosamine Mutase, EC 5.4.2.3
   N-acetyl-D-glucosamine 6-phosphate(2-) <-> N-Acetyl-D-glucosamine 1-phosphate  (cytosol)
   Genes: WP_000816471.1 or ECBCE032MS12_RS24545 or WP_000090611.1
   MetaNetX MNXR95250

5. UDP-N-Acetylglucosamine Diphosphorylase, EC 2.7.7.23
   N-Acetyl-D-glucosamine 1-phosphate + H+ + UTP -> Diphosphate + UDP-N-acetyl-alpha-D-glucosamine(2-)  (cytosol)
   Genes: 1116117.3.4126_5_4.peg
   MetaNetX MNXR105033

6. UDP-N-acetylglucosamine 2-epimerase, EC 5.1.3.14
   UDP-N-acetyl-alpha-D-glucosamine(2-) <-> UDP-N-acetyl-D-mannosamine  (cytosol)
   Genes: WP_000866670.1 or ECBCE032MS12_RS20905
   MetaNetX MNXR55976

7. UDP-N-acetyl-D-mannosamine oxidoreductase, EC 1.1.1.336
   H2O + 2 NAD+ + UDP-N-acetyl-D-mannosamine -> 3 H+ + 2 NADH + UDP-N-acetyl-D-mannosaminouronate  (cytosol)
   Genes: WP_000006621.1 or ECBCE032MS12_RS20910
   MetaNetX MNXR55975

8. UDP-N-acetyl-D-glucosamine 2-epimerase (Hydrolysis), EC 3.2.1.183, 5.1.3.14, 5.1.3.7
   H2O + UDP-N-acetyl-alpha-D-glucosamine(2-) <-> N-acetyl-D-mannosamine + H+ + UDP  (cytosol)
   Genes: WP_000866670.1 or ECBCE032MS12_RS20905
   KEGG R00414; MetaNetX MNXR105025

9. N-Acetyl-D-mannosamine 6-phosphate hydrolase
   N-acetyl-D-mannosamine + phosphate <-> N-acetyl-D-mannosamine 6-phosphate(2-) + H2O  (cytosol)
   Genes: WP_001299673.1

10. UDP-N-Acetylglucosamine 4-Epimerase, EC 5.1.3.7
   UDP-N-acetyl-alpha-D-glucosamine(2-) <-> UDP-N-acetyl-D-galactosamine(2-)  (cytosol)
   Genes: ECBCE032MS12_RS03840 or (ECBCE032MS12_RS25440 or ECBCE032MS12_RS03840 or WP_001265438.1)
   MetaNetX MNXR55978

11. UDP-N-acetylglucosamine acyltransferase, EC 2.3.1.129
   (R)-3-Hydroxytetradecanoyl-[acyl-carrier protein] + UDP-N-acetyl-alpha-D-glucosamine(2-) <-> acyl carrier protein + UDP-3-O-(3-hydroxytetradecanoyl)-N-acetylglucosamine  (cytosol)
   Genes: ECBCE032MS12_RS00990 or WP_000565966.1
   MetaNetX MNXR38095

12. UDP-N-acetylglucosamine 1-carboxyvinyltransferase (EC 2.5.1.7)
   Phosphoenolpyruvate + UDP-N-acetyl-alpha-D-glucosamine(2-) <-> phosphate + UDP-N-acetyl-3-O-(1-carboxyvinyl)-D-glucosamine  (cytosol)
   Genes: WP_000357259.1 or ECBCE032MS12_RS17610
   MetaNetX MNXR55980

13. N-Acetylglucosamine-6-Phosphate Deacetylase, EC 3.5.1.25
   N-acetyl-D-glucosamine 6-phosphate(2-) + H2O -> Acetate + D-Glucosamine 6-phosphate  (cytosol)
   Genes: WP_001394874.1 or ECBCE032MS12_RS03420 or WP_000271174.1
   Rhea 22939; KEGG R02059; MetaNetX MNXR95528

14. Glucosamine-6-Phosphate Deaminase, EC 3.5.99.6
   D-Glucosamine 6-phosphate + H2O -> D-Fructose 6-phosphate + Ammonium  (cytosol)
   Genes: ECBCE032MS12_RS03425 or WP_000766900.1 or WP_001237072.1
   Rhea 12175; KEGG R00765; MetaNetX MNXR99905

15. Glutamine-Fructose-6-Phosphate Transaminase, EC 2.6.1.16
   D-Fructose 6-phosphate + L-glutamine -> D-Glucosamine 6-phosphate + L-glutamate  (cytosol)
   Genes: 1116117.3.4125.peg
   MetaNetX MNXR100107

16. Hexosaminidase, EC 3.2.1.52
   N,N-diacetylchitobiose + H2O <-> 2 N-acetyl-D-glucosamine  (cytosol)
   Genes: WP_000529320.1
   MetaNetX MNXR5635

17. UDPglucosamine 4-epimerase
   UDP-glucosamine <-> UDP-galactosamine  (cytosol)
   Genes: WP_001265438.1 or ECBCE032MS12_RS03840 or ECBCE032MS12_RS25440

18. Hexokinase (D-Glucosamine:ATP), EC 2.7.1.1, 2.7.1.8
   ATP + D-Glucosamine -> ADP + D-Glucosamine 6-phosphate + H+  (cytosol)
   Genes: ECBCE032MS12_RS11810 or WP_001208120.1
   Rhea 10951; KEGG R01961; MetaNetX MNXR100613

Genes: WP_000816471.1, ECBCE032MS12_RS24545, WP_000090611.1, WP_000224714.1, ECBCE032MS12_RS17775, WP_001394874.1, ECBCE032MS12_RS03420, WP_000271174.1, WP_000529320.1, ECBCE032MS12_RS17765, ECBCE032MS12_RS17760, WP_000209011.1, WP_001299673.1, WP_001265438.1, ECBCE032MS12_RS03840, ECBCE032MS12_RS25440, ECBCE032MS12_RS03425, WP_000766900.1, WP_001237072.1, 1116117.3.4125.peg, ECBCE032MS12_RS11810, WP_001208120.1, WP_000006621.1, ECBCE032MS12_RS20910, WP_000866670.1, ECBCE032MS12_RS20905, ECBCE032MS12_RS00990, WP_000565966.1, WP_000357259.1, ECBCE032MS12_RS17610, 1116117.3.4126_5_4.peg

Subsystem: Aminosugar metabolism